EMBL GEMs Eubacterium dolichum DSM 3991: Alanine and Aspartate Metabolism
Organism: Eubacterium dolichum DSM 3991
6 reactions and 10 genes.
The model file names no subsystems; reactions are grouped by the subsystem or pathway that their identifiers have in BiGG, VMH, KEGG or MetaCyc, so a group may be only a fragment of its pathway.

reaction | equation | compartment | EC | gene rule | PMID
Alanine racemase | L-Alanine <-> D-Alanine | cytosol | 5.1.1.1 | alr | -
L-alanine transaminase | 2-Oxoglutarate + L-Alanine <-> L-Glutamate + Pyruvate | cytosol | 2.6.1.2 | EUBDOL_RS09825 or EUBDOL_RS01275 | -
Aspartate transaminase | 2-Oxoglutarate + L-Aspartate <-> L-Glutamate + Oxaloacetate | cytosol | 2.6.1.1 | EUBDOL_RS02915 or EUBDOL_RS03560 or EUBDOL_RS01275 | -
L-asparaginase | L-Asparagine + H2O -> L-Aspartate + Ammonium | cytosol | 3.5.1.38 | EUBDOL_RS10605 or EUBDOL_RS07660 | -
Asparagine synthase (glutamine-hydrolysing) | L-Aspartate + ATP + L-Glutamine + H2O -> AMP + L-Asparagine + L-Glutamate + H+ + Diphosphate | cytosol | 6.3.5.4 | purF or EUBDOL_RS08835 | -
Asparagine synthetase | L-Aspartate + ATP + Ammonium -> AMP + L-Asparagine + H+ + Diphosphate | cytosol | 6.3.1.1 | asnA | -

Genes: alr, EUBDOL_RS09825, EUBDOL_RS01275, EUBDOL_RS10605, EUBDOL_RS07660, purF, EUBDOL_RS08835, asnA, EUBDOL_RS02915, EUBDOL_RS03560